# Cardiolipin Biosynthesis CL(a-15:0/i-16:0/i-20:0/23:0) (SMP0441707)

Organism: Homo sapiens
Category: Metabolite Pathway / Metabolic

## Description
Cardiolipin (CL) is an important component of the inner mitochondrial membrane where it constitutes about 20% of the total lipid composition. It is essential for the optimal function of numerous enzymes that are involved in mitochondrial energy metabolism (Wikipedia). Cardiolipin biosynthesis occurs mainly in the mitochondria, but there also exists an alternative synthesis route for CDP-diacylglycerol that takes place in the endoplasmic reticulum. This second route may supplement this pathway. All membrane-localized enzymes are coloured dark green in the image. First, dihydroxyacetone phosphate (or glycerone phosphate) from glycolysis is used by the cytosolic enzyme glycerol-3-phosphate dehydrogenase [NAD(+)] to synthesize sn-glycerol 3-phosphate. Second, the mitochondrial outer membrane enzyme glycerol-3-phosphate acyltransferase esterifies an acyl-group to the sn-1 position of sn-glycerol 3-phosphate to form 1-acyl-sn-glycerol 3-phosphate (lysophosphatidic acid or LPA). Third, the enzyme 1-acyl-sn-glycerol-3-phosphate acyltransferase converts LPA into phosphatidic acid (PA or 1,2-diacyl-sn-glycerol 3-phosphate) by esterifying an acyl-group to the sn-2 position of the glycerol backbone. PA is then transferred to the inner mitochondrial membrane to continue cardiolipin synthesis. Fourth, magnesium-dependent phosphatidate cytidylyltransferase catalyzes the conversion of PA into CDP-diacylglycerol. Fifth, CDP-diacylglycerol--glycerol-3-phosphate 3-phosphatidyltransferase synthesizes phosphatidylglycerophosphate (PGP). Sixth, phosphatidylglycerophosphatase and protein-tyrosine phosphatase dephosphorylates PGP to form phosphatidylglycerol (PG). Last, cardiolipin synthase catalyzes the synthesis of cardiolipin by transferring a phosphatidyl group from a second CDP-diacylglycerol to PG. It requires a divalent metal cation cofactor.

## References
PMID 16678169, PMID 21173190, PMID 22409430, PMID 16460752, PMID 24549054, PMID 7772607, PMID 14702039, PMID 17974005